AGORA2 Pseudomonas putida B6 2: Lipopolysaccharide biosynthesis
Organism: Pseudomonas putida B6 2
30 reactions and 20 genes.
Reactions are grouped by the subsystem they have in other AGORA2 strains.

1. 3-deoxy-D-manno-octulosonic-acid 8-phosphate synthease, reversible, EC 2.5.1.55
   D-Arabinose 5-phosphate + H2O + Phosphoenolpyruvate <=> 3-Deoxy-D-manno-octulosonate 8-phosphate + phosphate  (cytoplasm)
   Genes: KKK_RS18605 or KKK_RS19805

2. 3-deoxy-manno-octulosonate-8-phosphatase, EC 3.1.3.45
   H2O + 3-Deoxy-D-manno-octulosonate 8-phosphate => 3-Deoxy-D-manno-2-octulosonate + phosphate  (cytoplasm)
   Genes: KKK_RS27575

3. 3-deoxy-manno-octulosonate cytidylyltransferase, EC 2.7.7.38
   CTP + 3-Deoxy-D-manno-2-octulosonate => CMP-3-deoxy-D-manno-octulosonate + Diphosphate  (cytoplasm)
   Genes: KKK_RS18105

4. 3-deoxy-D-manno-octulosonic acid transferase, EC 2.4.99.13
   CMP-3-deoxy-D-manno-octulosonate + KDO-lipid IV(A) <=> CMP + H+ + KDO(2)-lipid IV(A)  (cytoplasm)

5. Endotoxin Synthesis (lauroyl transferase), EC 2.3.1.-
   Dodecanoyl-ACP (n-C12:0ACP) + KDO(2)-lipid IV(A) => acyl carrier protein + KDO(2)-lipid IV(A) with laurate  (cytoplasm)
   Genes: KKK_RS02605 or KKK_RS19200

6. Endotoxin Synthesis (myristoyl transferase), EC 2.3.1.-
   KDO(2)-lipid IV(A) with laurate + Myristoyl-ACP (n-C14:0ACP) => acyl carrier protein + KDO(2)-lipid (A)  (cytoplasm)

7. heptosyltransferase I (LPS core synthesis), EC 2.4.1.-
   ADP-L-glycero-D-manno-heptose + KDO(2)-lipid (A) => ADP + H+ + heptosyl-kdo2-lipidA  (cytoplasm)
   Genes: KKK_RS01065

8. heptosyltransferase II (LPS core synthesis), EC 2.4.1.-
   ADP-L-glycero-D-manno-heptose + heptosyl-kdo2-lipidA => ADP + H+ + heptosyl-heptosyl-kdo2-lipidA  (cytoplasm)
   Genes: KKK_RS01060

9. LPS heptose kinase I (LPS core synthesis), EC 2.7.1.166
   ATP + heptosyl-heptosyl-kdo2-lipidA => ADP + H+ + phospho-heptosyl-heptosyl-kdo2-lipidA  (cytoplasm)
   Genes: KKK_RS01075

10. heptosyltransferase III (LPS core synthesis), EC 2.4.1.-
   ADP-L-glycero-D-manno-heptose + phospho-heptosyl-heptosyl-kdo2-lipidA => ADP + H+ + heptosyl-phospho-heptosyl-heptosyl-kdo2-lipidA  (cytoplasm)

11. LPS heptose kinase II (LPS core synthesis), EC 2.7.1.167
   ATP + heptosyl-phospho-heptosyl-heptosyl-kdo2-lipidA => ADP + H+ + phospho-heptosyl-phospho-heptosyl-heptosyl-kdo2-lipidA  (cytoplasm)

12. 3-deoxy-D-manno-octulosonic acid transferase III (LPS core biosynthesis), EC 2.4.99.12
   CMP-3-deoxy-D-manno-octulosonate + phospho-heptosyl-phospho-heptosyl-heptosyl-kdo2-lipidA => CMP + H+ + kdo-phospho-heptosyl-phospho-heptosyl-heptosyl-kdo2-lipidA  (cytoplasm)
   Genes: KKK_RS13500

13. rhamnosyltransferase I (LPS core biosynthesis), EC 2.4.1.-
   dTDP-L-rhamnose + kdo-phospho-heptosyl-phospho-heptosyl-heptosyl-kdo2-lipidA => dTDP + H+ + inner core oligosaccharide lipid A (E coli)  (cytoplasm)

14. glucosyltransferase I (LPS core synthesis), EC 2.4.1.-
   inner core oligosaccharide lipid A (E coli) + UDPglucose => glucosyl-inner core oligosaccharide lipid A + H+ + UDP  (cytoplasm)
   Genes: KKK_RS01070

15. galactosyltransferase I (LPS core synthesis), EC 2.4.1.-
   glucosyl-inner core oligosaccharide lipid A + UDPglucose => galactosyl-glucosyl-inner core oligosaccharide lipid A + H+ + UDP  (cytoplasm)

16. glucosyltransferase II (LPS core synthesis), EC 2.4.1.-
   galactosyl-glucosyl-inner core oligosaccharide lipid A + UDPglucose => glucosyl-galactosyl-glucosyl-inner core oligosaccharide lipid A + H+ + UDP  (cytoplasm)

17. glucosyltransferase III (LPS core synthesis), EC 2.4.1.-
   glucosyl-galactosyl-glucosyl-inner core oligosaccharide lipid A + UDPglucose => glucosyl-glucosyl-galactosyl-glucosyl-inner core oligosaccharide lipid A + H+ + UDP  (cytoplasm)

18. heptosyltransferase IV (LPS core synthesis), EC 2.4.1.56
   ADP-L-glycero-D-manno-heptose + glucosyl-glucosyl-galactosyl-glucosyl-inner core oligosaccharide lipid A => ADP + core oligosaccharide lipid A + H+  (cytoplasm)

19. 3-deoxy-D-manno-octulosonic acid transferase, EC 2.4.99.12
   CMP-3-deoxy-D-manno-octulosonate + 2,3,23-Tetrakis(beta-hydroxymyristoyl)-D-glucosaminyl-1,6-beta-D-glucosamine 1,4-bisphosphate => CMP + H+ + KDO-lipid IV(A)  (cytoplasm)

20. sedoheptulose 7-phosphate isomerase (reversible), EC 5.3.1.-
   Sedoheptulose 7-phosphate <=> D-Glycero-D-manno-heptose 7-phosphate  (cytoplasm)

21. D-glycero-D-manno-heptose 7-phosphate kinase, EC 2.7.1.167, 2.7.7.70
   ATP + D-Glycero-D-manno-heptose 7-phosphate => ADP + D-Glycero-D-manno-heptose 1,7-bisphosphate + H+  (cytoplasm)

22. D-glycero-D-manno-heptose 1,7-bisphosphate phosphatase, EC 3.1.3.82, 3.1.3.83
   D-Glycero-D-manno-heptose 1,7-bisphosphate + H2O => D-Glycero-D-manno-heptose 1-phosphate + phosphate  (cytoplasm)
   Genes: KKK_RS02585

23. D-glycero-D-manno-hepose 1-phosphate adenyltransferase, EC 2.7.1.167, 2.7.7.70
   ATP + D-Glycero-D-manno-heptose 1-phosphate + H+ => ADP-D-glycero-D-manno-heptose + Diphosphate  (cytoplasm)

24. ADP-D-glycero-D-manno-heptose epimerase, EC 5.1.3.20
   ADP-D-glycero-D-manno-heptose => ADP-L-glycero-D-manno-heptose  (cytoplasm)

25. dTDP-4-dehydrorhamnose reductase, reversible, EC 1.1.1.133
   dTDP-4-dehydro-6-deoxy-L-mannose(2-) + H+ + NADPH <=> dTDP-L-rhamnose + NADP+  (cytoplasm)
   Genes: KKK_RS18700 or KKK_RS01960

26. UDP-3-O-acetylglucosamine deacetylase, EC 3.5.1.108
   H2O + UDP-3-O-(3-hydroxytetradecanoyl)-N-acetylglucosamine => Acetate + UDP-3-O-(3-hydroxytetradecanoyl)-D-glucosamine  (cytoplasm)
   Genes: KKK_RS21525

27. UDP-3-O-(3-hydroxymyristoyl)glucosamine acyltransferase, EC 2.3.1.191
   (R)-3-Hydroxytetradecanoyl-[acyl-carrier protein] + UDP-3-O-(3-hydroxytetradecanoyl)-D-glucosamine => acyl carrier protein + H+ + UDP-2,3-bis(3-hydroxytetradecanoyl)glucosamine  (cytoplasm)
   Genes: KKK_RS19850

28. Lipid A disaccaride synthase, EC 2.4.1.182
   2,3-Bis(3-hydroxytetradecanoyl)-beta-D-glucosaminyl 1-phosphate + UDP-2,3-bis(3-hydroxytetradecanoyl)glucosamine => H+ + Lipid A Disaccharide + UDP  (cytoplasm)
   Genes: KKK_RS19835 or KKK_RS13940

29. Tetraacyldisaccharide 4kinase, EC 2.7.1.130
   ATP + Lipid A Disaccharide => ADP + H+ + 2,3,23-Tetrakis(beta-hydroxymyristoyl)-D-glucosaminyl-1,6-beta-D-glucosamine 1,4-bisphosphate  (cytoplasm)
   Genes: KKK_RS18115

30. UDP-sugar hydrolase, EC 3.6.1.45
   H2O + UDP-2,3-bis(3-hydroxytetradecanoyl)glucosamine => 2 H+ + 2,3-Bis(3-hydroxytetradecanoyl)-beta-D-glucosaminyl 1-phosphate + UMP  (cytoplasm)
   Genes: KKK_RS14055

Genes: KKK_RS02605, KKK_RS19200, KKK_RS01070, KKK_RS02585, KKK_RS01075, KKK_RS01065, KKK_RS01060, KKK_RS18105, KKK_RS27575, KKK_RS18605, KKK_RS19805, KKK_RS19835, KKK_RS13940, KKK_RS13500, KKK_RS18700, KKK_RS01960, KKK_RS18115, KKK_RS19850, KKK_RS21525, KKK_RS14055